EMBL GEMs Bradyrhizobium elkanii USDA 76: Pentose and glucuronate interconversions
Organism: Bradyrhizobium elkanii USDA 76
3 reactions and 2 genes.
The model file names no subsystems; reactions are grouped by the subsystem or pathway that their identifiers have in BiGG, VMH, KEGG or MetaCyc, so a group may be only a fragment of its pathway.

1. Ribitol transport in via proton symporter (Rbtt2)
   H+ [extracellular space] + Ribitol [extracellular space] → H+ [cytosol] + Ribitol [cytosol]

2. Ribitol dehydrogenase (RBTDG), EC 1.1.1.56
   NAD+ + Ribitol ⇌ H+ + NADH + D-Ribulose  (cytosol)
   Genes: JEY66_RS17975 [WP_018272434_1]

3. RBK Dr (RBK_Dr), EC 2.7.1.16, 2.7.1.47
   ATP + D-Ribulose → ADP + H+ + D-Ribulose 5-phosphate  (cytosol)
   Genes: JEY66_RS11575 [WP_018273320_1]